The Consensus Genome-Scale Metabolic Model of Yeast (hongzhonglu/digital_cell_course): Inositol phosphate metabolism
Organism: Saccharomyces cerevisiae S288C
49 reactions and 16 genes.

- 4-diphospho-1D-myo-inositol pentakisphosphate + H2O → H+ + myo-inositol hexakisphosphate + phosphate in the cytoplasm. 4PP-IP5 depyrophosphorylation to IP6 (EC 2.7.4.21, 2.7.4.24, 3.6.1.52, 3.6.1.60), encoded by VIP1 [YLR410W] or DDP1 [YOR163W]. PMID 17412958. KEGG R05779; MetaNetX MNXR103044. model.S(601,56) curated (PR #222) | rxnDirection curated (PR #227)
- 5-diphospho-1D-myo-inositol pentakisphosphate + H2O → H+ + myo-inositol hexakisphosphate + phosphate in the cytoplasm. 5-diphosphoinositol-1,2,3,4,6-pentakisphosphate diphosphohydrolase (EC 3.6.1.52, 3.6.1.60), encoded by DDP1 [YOR163W]. PMID 10419486. KEGG R05779; MetaNetX MNXR103044. model.S(601,65) curated (PR #222)
- 5-diphospho-1D-myo-inositol pentakisphosphate + 2 H+ + phosphate ⇌ 4,5-bis(diphospho)-1D-myo-inositol tetrakisphosphate + H2O in the cytoplasm. 5PP-IP5 pyrophosphorylation to 4,5-PP2-IP4 (EC 2.7.4.21, 2.7.4.24), encoded by VIP1 [YLR410W]. PMID 17412958.
- 5-diphospho-1D-myo-inositol pentakisphosphate + 2 H+ + phosphate ⇌ 5,6-bis(diphospho)-1D-myo-inositol tetrakisphosphate + H2O in the cytoplasm. 5PP-IP5 pyrophosphorylation to 5,6-PP2-IP4 (EC 2.7.4.21, 2.7.4.24), encoded by VIP1 [YLR410W]. PMID 17412958.
- 5,6-bis(diphospho)-1D-myo-inositol tetrakisphosphate + 3 H2O → 3 H+ + myo-inositol 1,3,4,5,6-pentakisphosphate + 3 phosphate in the cytoplasm. diphosphoinositol-1,3,4,6-tetrakisphosphate diphosphohydrolase (EC 3.6.1.52, 3.6.1.60), encoded by DDP1 [YOR163W]. PMID 10419486. model.S(601,314) curated (PR #222)
- 6-diphospho-1D-myo-inositol pentakisphosphate + H2O → H+ + myo-inositol hexakisphosphate + phosphate in the cytoplasm. 6PP-IP5 depyrophosphorylation to IP6 (EC 2.7.4.21, 2.7.4.24, 3.6.1.52, 3.6.1.60), encoded by VIP1 [YLR410W] or DDP1 [YOR163W]. PMID 17412958. KEGG R05779; MetaNetX MNXR103044. model.S(601,75) curated (PR #222) | rxnDirection curated (PR #227)
- D-glucose 6-phosphate → 1D-myo-inositol 1-phosphate in the cytoplasm. myo-inositol-1-phosphate synthase (EC 5.5.1.4), encoded by INO1 [YJL153C]. MetaNetX MNXR101571.
- 1D-myo-inositol 1-phosphate + H2O → myo-inositol + phosphate in the cytoplasm. myo-inositol 1-phosphatase (EC 3.1.3.25), encoded by INM2 [YDR287W] or INM1 [YHR046C]. PMID 10844654. KEGG R01185; MetaNetX MNXR101570.
- CDP-diacylglycerol (1-16:1, 2-16:1) + myo-inositol → 2 H+ + CMP + 1-phosphatidyl-1D-myo-inositol (1-16:1, 2-16:1) in the endoplasmic reticulum membrane. PI synthase (1-16:1, 2-16:1), ER membrane (EC 2.7.8.11), encoded by PIS1 [YPR113W]. PMID 22345606. model.S(1281,1147) curated (PR #222)
- H+ + ATP + 1-phosphatidyl-1D-myo-inositol (1-16:0, 2-16:1) → ADP + 1-phosphatidyl-1D-myo-inositol 4-phosphate (1-16:0, 2-16:1) in the cell envelope. phosphatidylinositol 4-kinase (1-16:0, 2-16:1), cell envelope (EC 2.7.1.67), encoded by LSB6 [YJL100W] or STT4 [YLR305C]. PMID 22345606. model.S(600,1504) curated (PR #222)
- H+ + ATP + 1-phosphatidyl-1D-myo-inositol 4-phosphate (1-16:0, 2-16:1) → ADP + 1-phosphatidyl-1D-myo-inositol 4,5-bisphosphate (1-16:0, 2-16:1) in the cell envelope. PI 4-P 5-kinase (1-16:0, 2-16:1), cell envelope (EC 2.7.1.68), encoded by MSS4 [YDR208W]. PMID 22345606. model.S(600,1552) curated (PR #222)
- H+ + ATP + 1-phosphatidyl-1D-myo-inositol (1-16:1, 2-16:1) → ADP + 1-phosphatidyl-1D-myo-inositol 4-phosphate (1-16:1, 2-16:1) in the cell envelope. phosphatidylinositol 4-kinase (1-16:1, 2-16:1), cell envelope (EC 2.7.1.67), encoded by LSB6 [YJL100W] or STT4 [YLR305C]. PMID 22345606. model.S(600,1505) curated (PR #222)
- H+ + ATP + 1-phosphatidyl-1D-myo-inositol 4-phosphate (1-16:1, 2-16:1) → ADP + 1-phosphatidyl-1D-myo-inositol 4,5-bisphosphate (1-16:1, 2-16:1) in the cell envelope. PI 4-P 5-kinase (1-16:1, 2-16:1), cell envelope (EC 2.7.1.68), encoded by MSS4 [YDR208W]. PMID 22345606. model.S(600,1553) curated (PR #222)
- H+ + ATP + 1-phosphatidyl-1D-myo-inositol (1-18:0, 2-16:1) → ADP + 1-phosphatidyl-1D-myo-inositol 4-phosphate (1-18:0, 2-16:1) in the cell envelope. phosphatidylinositol 4-kinase (1-18:0, 2-16:1), cell envelope (EC 2.7.1.67), encoded by LSB6 [YJL100W] or STT4 [YLR305C]. PMID 22345606. model.S(600,1506) curated (PR #222)
- H+ + ATP + 1-phosphatidyl-1D-myo-inositol 4-phosphate (1-18:0, 2-16:1) → ADP + 1-phosphatidyl-1D-myo-inositol 4,5-bisphosphate (1-18:0, 2-16:1) in the cell envelope. PI 4-P 5-kinase (1-18:0, 2-16:1), cell envelope (EC 2.7.1.68), encoded by MSS4 [YDR208W]. PMID 22345606. model.S(600,1554) curated (PR #222)
- H+ + ATP + 1-phosphatidyl-1D-myo-inositol (1-18:1, 2-16:1) → ADP + 1-phosphatidyl-1D-myo-inositol 4-phosphate (1-18:1, 2-16:1) in the cell envelope. phosphatidylinositol 4-kinase (1-18:1, 2-16:1), cell envelope (EC 2.7.1.67), encoded by LSB6 [YJL100W] or STT4 [YLR305C]. PMID 22345606. model.S(600,1507) curated (PR #222)
- H+ + ATP + 1-phosphatidyl-1D-myo-inositol 4-phosphate (1-18:1, 2-16:1) → ADP + 1-phosphatidyl-1D-myo-inositol 4,5-bisphosphate (1-18:1, 2-16:1) in the cell envelope. PI 4-P 5-kinase (1-18:1, 2-16:1), cell envelope (EC 2.7.1.68), encoded by MSS4 [YDR208W]. PMID 22345606. model.S(600,1555) curated (PR #222)
- H+ + ATP + 1-phosphatidyl-1D-myo-inositol (1-16:0, 2-18:1) → ADP + 1-phosphatidyl-1D-myo-inositol 4-phosphate (1-16:0, 2-18:1) in the cell envelope. phosphatidylinositol 4-kinase (1-16:0, 2-18:1), cell envelope (EC 2.7.1.67), encoded by LSB6 [YJL100W] or STT4 [YLR305C]. PMID 22345606. model.S(600,1508) curated (PR #222)
- H+ + ATP + 1-phosphatidyl-1D-myo-inositol 4-phosphate (1-16:0, 2-18:1) → ADP + 1-phosphatidyl-1D-myo-inositol 4,5-bisphosphate (1-16:0, 2-18:1) in the cell envelope. PI 4-P 5-kinase (1-16:0, 2-18:1), cell envelope (EC 2.7.1.68), encoded by MSS4 [YDR208W]. PMID 22345606. model.S(600,1556) curated (PR #222)
- H+ + ATP + 1-phosphatidyl-1D-myo-inositol (1-16:1, 2-18:1) → ADP + 1-phosphatidyl-1D-myo-inositol 4-phosphate (1-16:1, 2-18:1) in the cell envelope. phosphatidylinositol 4-kinase (1-16:1, 2-18:1), cell envelope (EC 2.7.1.67), encoded by LSB6 [YJL100W] or STT4 [YLR305C]. PMID 22345606. model.S(600,1509) curated (PR #222)
- H+ + ATP + 1-phosphatidyl-1D-myo-inositol 4-phosphate (1-16:1, 2-18:1) → ADP + 1-phosphatidyl-1D-myo-inositol 4,5-bisphosphate (1-16:1, 2-18:1) in the cell envelope. PI 4-P 5-kinase (1-16:1, 2-18:1), cell envelope (EC 2.7.1.68), encoded by MSS4 [YDR208W]. PMID 22345606. model.S(600,1557) curated (PR #222)
- H+ + ATP + 1-phosphatidyl-1D-myo-inositol (1-18:0, 2-18:1) → ADP + 1-phosphatidyl-1D-myo-inositol 4-phosphate (1-18:0, 2-18:1) in the cell envelope. phosphatidylinositol 4-kinase (1-18:0, 2-18:1), cell envelope (EC 2.7.1.67), encoded by LSB6 [YJL100W] or STT4 [YLR305C]. PMID 22345606. model.S(600,1510) curated (PR #222)
- H+ + ATP + 1-phosphatidyl-1D-myo-inositol 4-phosphate (1-18:0, 2-18:1) → ADP + 1-phosphatidyl-1D-myo-inositol 4,5-bisphosphate (1-18:0, 2-18:1) in the cell envelope. PI 4-P 5-kinase (1-18:0, 2-18:1), cell envelope (EC 2.7.1.68), encoded by MSS4 [YDR208W]. PMID 22345606. model.S(600,1558) curated (PR #222)
- H+ + ATP + 1-phosphatidyl-1D-myo-inositol (1-18:1, 2-18:1) → ADP + 1-phosphatidyl-1D-myo-inositol 4-phosphate (1-18:1, 2-18:1) in the cell envelope. phosphatidylinositol 4-kinase (1-18:1, 2-18:1), cell envelope (EC 2.7.1.67), encoded by LSB6 [YJL100W] or STT4 [YLR305C]. PMID 22345606. model.S(600,1511) curated (PR #222)
- H+ + ATP + 1-phosphatidyl-1D-myo-inositol 4-phosphate (1-18:1, 2-18:1) → ADP + 1-phosphatidyl-1D-myo-inositol 4,5-bisphosphate (1-18:1, 2-18:1) in the cell envelope. PI 4-P 5-kinase (1-18:1, 2-18:1), cell envelope (EC 2.7.1.68), encoded by MSS4 [YDR208W]. PMID 22345606. model.S(600,1559) curated (PR #222)
- H+ + 1-phosphatidyl-1D-myo-inositol (1-16:0, 2-16:1) + ATP → ADP + 1-phosphatidyl-1D-myo-inositol 3-phosphate (1-16:0, 2-16:1) in the vacuolar membrane. phosphatidylinositol 3-kinase (1-16:0, 2-16:1), vacuolar membrane (EC 2.7.1.137, 2.7.11.1), encoded by (VPS15 [YBR097W] and VPS34 [YLR240W]) or (VPS15 [YBR097W] and VPS34 [YLR240W] and VPS30 [YPL120W] and VPS38 [YLR360W]) or (VPS15 [YBR097W] and VPS34 [YLR240W] and ATG14 [YBR128C] and VPS30 [YPL120W] and ATG38 [YLR211C]). PMID 22345606. model.S(1658,1536) curated (PR #222)
- H+ + ATP + 1-phosphatidyl-1D-myo-inositol (1-16:1, 2-16:1) → ADP + 1-phosphatidyl-1D-myo-inositol 3-phosphate (1-16:1, 2-16:1) in the vacuolar membrane. phosphatidylinositol 3-kinase (1-16:1, 2-16:1), vacuolar membrane (EC 2.7.1.137, 2.7.11.1), encoded by (VPS15 [YBR097W] and VPS34 [YLR240W]) or (VPS15 [YBR097W] and VPS34 [YLR240W] and VPS30 [YPL120W] and VPS38 [YLR360W]) or (VPS15 [YBR097W] and VPS34 [YLR240W] and ATG14 [YBR128C] and VPS30 [YPL120W] and ATG38 [YLR211C]). PMID 22345606. model.S(1658,1537) curated (PR #222)
- H+ + ATP + 1-phosphatidyl-1D-myo-inositol (1-18:0, 2-16:1) → ADP + 1-phosphatidyl-1D-myo-inositol 3-phosphate (1-18:0, 2-16:1) in the vacuolar membrane. phosphatidylinositol 3-kinase (1-18:0, 2-16:1), vacuolar membrane (EC 2.7.1.137, 2.7.11.1), encoded by (VPS15 [YBR097W] and VPS34 [YLR240W]) or (VPS15 [YBR097W] and VPS34 [YLR240W] and VPS30 [YPL120W] and VPS38 [YLR360W]) or (VPS15 [YBR097W] and VPS34 [YLR240W] and ATG14 [YBR128C] and VPS30 [YPL120W] and ATG38 [YLR211C]). PMID 22345606. model.S(1658,1538) curated (PR #222)
- H+ + ATP + 1-phosphatidyl-1D-myo-inositol (1-18:1, 2-16:1) → ADP + 1-phosphatidyl-1D-myo-inositol 3-phosphate (1-18:1, 2-16:1) in the vacuolar membrane. phosphatidylinositol 3-kinase (1-18:1, 2-16:1), vacuolar membrane (EC 2.7.1.137, 2.7.11.1), encoded by (VPS15 [YBR097W] and VPS34 [YLR240W]) or (VPS15 [YBR097W] and VPS34 [YLR240W] and VPS30 [YPL120W] and VPS38 [YLR360W]) or (VPS15 [YBR097W] and VPS34 [YLR240W] and ATG14 [YBR128C] and VPS30 [YPL120W] and ATG38 [YLR211C]). PMID 22345606. model.S(1658,1539) curated (PR #222)
- H+ + ATP + 1-phosphatidyl-1D-myo-inositol (1-16:0, 2-18:1) → ADP + 1-phosphatidyl-1D-myo-inositol 3-phosphate (1-16:0, 2-18:1) in the vacuolar membrane. phosphatidylinositol 3-kinase (1-16:0, 2-18:1), vacuolar membrane (EC 2.7.1.137, 2.7.11.1), encoded by (VPS15 [YBR097W] and VPS34 [YLR240W]) or (VPS15 [YBR097W] and VPS34 [YLR240W] and VPS30 [YPL120W] and VPS38 [YLR360W]) or (VPS15 [YBR097W] and VPS34 [YLR240W] and ATG14 [YBR128C] and VPS30 [YPL120W] and ATG38 [YLR211C]). PMID 22345606. model.S(1658,1540) curated (PR #222)
- H+ + ATP + 1-phosphatidyl-1D-myo-inositol (1-16:1, 2-18:1) → ADP + 1-phosphatidyl-1D-myo-inositol 3-phosphate (1-16:1, 2-18:1) in the vacuolar membrane. phosphatidylinositol 3-kinase (1-16:1, 2-18:1), vacuolar membrane (EC 2.7.1.137, 2.7.11.1), encoded by (VPS15 [YBR097W] and VPS34 [YLR240W]) or (VPS15 [YBR097W] and VPS34 [YLR240W] and VPS30 [YPL120W] and VPS38 [YLR360W]) or (VPS15 [YBR097W] and VPS34 [YLR240W] and ATG14 [YBR128C] and VPS30 [YPL120W] and ATG38 [YLR211C]). PMID 22345606. model.S(1658,1541) curated (PR #222)
- H+ + ATP + 1-phosphatidyl-1D-myo-inositol (1-18:0, 2-18:1) → ADP + 1-phosphatidyl-1D-myo-inositol 3-phosphate (1-18:0, 2-18:1) in the vacuolar membrane. phosphatidylinositol 3-kinase (1-18:0, 2-18:1), vacuolar membrane (EC 2.7.1.137, 2.7.11.1), encoded by (VPS15 [YBR097W] and VPS34 [YLR240W]) or (VPS15 [YBR097W] and VPS34 [YLR240W] and VPS30 [YPL120W] and VPS38 [YLR360W]) or (VPS15 [YBR097W] and VPS34 [YLR240W] and ATG14 [YBR128C] and VPS30 [YPL120W] and ATG38 [YLR211C]). PMID 22345606. model.S(1658,1542) curated (PR #222)
- H+ + ATP + 1-phosphatidyl-1D-myo-inositol (1-18:1, 2-18:1) → ADP + 1-phosphatidyl-1D-myo-inositol 3-phosphate (1-18:1, 2-18:1) in the vacuolar membrane. phosphatidylinositol 3-kinase (1-18:1, 2-18:1), vacuolar membrane (EC 2.7.1.137, 2.7.11.1), encoded by (VPS15 [YBR097W] and VPS34 [YLR240W]) or (VPS15 [YBR097W] and VPS34 [YLR240W] and VPS30 [YPL120W] and VPS38 [YLR360W]) or (VPS15 [YBR097W] and VPS34 [YLR240W] and ATG14 [YBR128C] and VPS30 [YPL120W] and ATG38 [YLR211C]). PMID 22345606. model.S(1658,1543) curated (PR #222)
- ATP + H+ + 1-phosphatidyl-1D-myo-inositol 4-phosphate (1-16:0, 2-16:1) → ADP + 1-phosphatidyl-1D-myo-inositol 4,5-bisphosphate (1-16:0, 2-16:1) in the nucleus. PI 4-P 5-kinase (1-16:0, 2-16:1), nucleus (EC 2.7.1.68), encoded by MSS4 [YDR208W]. PMID 22345606. model.S(607,1544) curated (PR #222)
- ATP + H+ + 1-phosphatidyl-1D-myo-inositol 4-phosphate (1-16:1, 2-16:1) → ADP + 1-phosphatidyl-1D-myo-inositol 4,5-bisphosphate (1-16:1, 2-16:1) in the nucleus. PI 4-P 5-kinase (1-16:1, 2-16:1), nucleus (EC 2.7.1.68), encoded by MSS4 [YDR208W]. PMID 22345606. model.S(607,1545) curated (PR #222)
- ATP + H+ + 1-phosphatidyl-1D-myo-inositol 4-phosphate (1-18:0, 2-16:1) → ADP + 1-phosphatidyl-1D-myo-inositol 4,5-bisphosphate (1-18:0, 2-16:1) in the nucleus. PI 4-P 5-kinase (1-18:0, 2-16:1), nucleus (EC 2.7.1.68), encoded by MSS4 [YDR208W]. PMID 22345606. model.S(607,1546) curated (PR #222)
- ATP + H+ + 1-phosphatidyl-1D-myo-inositol 4-phosphate (1-18:1, 2-16:1) → ADP + 1-phosphatidyl-1D-myo-inositol 4,5-bisphosphate (1-18:1, 2-16:1) in the nucleus. PI 4-P 5-kinase (1-18:1, 2-16:1), nucleus (EC 2.7.1.68), encoded by MSS4 [YDR208W]. PMID 22345606. model.S(607,1547) curated (PR #222)
- ATP + H+ + 1-phosphatidyl-1D-myo-inositol 4-phosphate (1-16:0, 2-18:1) → ADP + 1-phosphatidyl-1D-myo-inositol 4,5-bisphosphate (1-16:0, 2-18:1) in the nucleus. PI 4-P 5-kinase (1-16:0, 2-18:1), nucleus (EC 2.7.1.68), encoded by MSS4 [YDR208W]. PMID 22345606. model.S(607,1548) curated (PR #222)
- ATP + H+ + 1-phosphatidyl-1D-myo-inositol 4-phosphate (1-16:1, 2-18:1) → ADP + 1-phosphatidyl-1D-myo-inositol 4,5-bisphosphate (1-16:1, 2-18:1) in the nucleus. PI 4-P 5-kinase (1-16:1, 2-18:1), nucleus (EC 2.7.1.68), encoded by MSS4 [YDR208W]. PMID 22345606. model.S(607,1549) curated (PR #222)
- ATP + H+ + 1-phosphatidyl-1D-myo-inositol 4-phosphate (1-18:0, 2-18:1) → ADP + 1-phosphatidyl-1D-myo-inositol 4,5-bisphosphate (1-18:0, 2-18:1) in the nucleus. PI 4-P 5-kinase (1-18:0, 2-18:1), nucleus (EC 2.7.1.68), encoded by MSS4 [YDR208W]. PMID 22345606. model.S(607,1550) curated (PR #222)
- ATP + H+ + 1-phosphatidyl-1D-myo-inositol 4-phosphate (1-18:1, 2-18:1) → ADP + 1-phosphatidyl-1D-myo-inositol 4,5-bisphosphate (1-18:1, 2-18:1) in the nucleus. PI 4-P 5-kinase (1-18:1, 2-18:1), nucleus (EC 2.7.1.68), encoded by MSS4 [YDR208W]. PMID 22345606. model.S(607,1551) curated (PR #222)
- H2O + 1-phosphatidyl-1D-myo-inositol 4,5-bisphosphate (1-16:0, 2-16:1) → 2 H+ + phosphate + 1-phosphatidyl-1D-myo-inositol 4-phosphate (1-16:0, 2-16:1) in the endoplasmic reticulum membrane. PI 4,5-P2 phosphatase (1-16:0, 2-16:1), ER membrane (EC 3.1.3.36), encoded by INP54 [YOL065C]. PMID 22345606. model.S(1281,1882) curated (PR #222)
- H2O + 1-phosphatidyl-1D-myo-inositol 4,5-bisphosphate (1-16:1, 2-16:1) → 2 H+ + phosphate + 1-phosphatidyl-1D-myo-inositol 4-phosphate (1-16:1, 2-16:1) in the endoplasmic reticulum membrane. PI 4,5-P2 phosphatase (1-16:1, 2-16:1), ER membrane (EC 3.1.3.36), encoded by INP54 [YOL065C]. PMID 22345606. model.S(1281,1883) curated (PR #222)
- H2O + 1-phosphatidyl-1D-myo-inositol 4,5-bisphosphate (1-18:0, 2-16:1) → 2 H+ + phosphate + 1-phosphatidyl-1D-myo-inositol 4-phosphate (1-18:0, 2-16:1) in the endoplasmic reticulum membrane. PI 4,5-P2 phosphatase (1-18:0, 2-16:1), ER membrane (EC 3.1.3.36), encoded by INP54 [YOL065C]. PMID 22345606. model.S(1281,1884) curated (PR #222)
- H2O + 1-phosphatidyl-1D-myo-inositol 4,5-bisphosphate (1-18:1, 2-16:1) → 2 H+ + phosphate + 1-phosphatidyl-1D-myo-inositol 4-phosphate (1-18:1, 2-16:1) in the endoplasmic reticulum membrane. PI 4,5-P2 phosphatase (1-18:1, 2-16:1), ER membrane (EC 3.1.3.36), encoded by INP54 [YOL065C]. PMID 22345606. model.S(1281,1885) curated (PR #222)
- H2O + 1-phosphatidyl-1D-myo-inositol 4,5-bisphosphate (1-16:0, 2-18:1) → 2 H+ + phosphate + 1-phosphatidyl-1D-myo-inositol 4-phosphate (1-16:0, 2-18:1) in the endoplasmic reticulum membrane. PI 4,5-P2 phosphatase (1-16:0, 2-18:1), ER membrane (EC 3.1.3.36), encoded by INP54 [YOL065C]. PMID 22345606. model.S(1281,1886) curated (PR #222)
- H2O + 1-phosphatidyl-1D-myo-inositol 4,5-bisphosphate (1-16:1, 2-18:1) → 2 H+ + phosphate + 1-phosphatidyl-1D-myo-inositol 4-phosphate (1-16:1, 2-18:1) in the endoplasmic reticulum membrane. PI 4,5-P2 phosphatase (1-16:1, 2-18:1), ER membrane (EC 3.1.3.36), encoded by INP54 [YOL065C]. PMID 22345606. model.S(1281,1887) curated (PR #222)
- H2O + 1-phosphatidyl-1D-myo-inositol 4,5-bisphosphate (1-18:0, 2-18:1) → 2 H+ + phosphate + 1-phosphatidyl-1D-myo-inositol 4-phosphate (1-18:0, 2-18:1) in the endoplasmic reticulum membrane. PI 4,5-P2 phosphatase (1-18:0, 2-18:1), ER membrane (EC 3.1.3.36), encoded by INP54 [YOL065C]. PMID 22345606. model.S(1281,1888) curated (PR #222)
- H2O + 1-phosphatidyl-1D-myo-inositol 4,5-bisphosphate (1-18:1, 2-18:1) → 2 H+ + phosphate + 1-phosphatidyl-1D-myo-inositol 4-phosphate (1-18:1, 2-18:1) in the endoplasmic reticulum membrane. PI 4,5-P2 phosphatase (1-18:1, 2-18:1), ER membrane (EC 3.1.3.36), encoded by INP54 [YOL065C]. PMID 22345606. model.S(1281,1889) curated (PR #222)